A KEGG organism pathway
Organism: Acidovorax sp. RAC01 (Prokaryotes > Bacteria > Betaproteobacteria > Acidovorax)
Projected from a reference pathway through KEGG orthologs, so not all of it need apply to this organism.

[Reaction sequence 1 (genes listed for only part of it)]
1. D-Erythrose 4-phosphate <=> 4-Phospho-D-erythronate. Reaction R01825. No gene is listed for this step.
2. 4-Phospho-D-erythronate <=> 2-Oxo-3-hydroxy-4-phosphobutanoate. Reaction R04210. No gene is listed for this step.
3. 2-Oxo-3-hydroxy-4-phosphobutanoate <=> O-Phospho-4-hydroxy-L-threonine. O-Phospho-4-hydroxy-L-threonine + 2-Oxoglutarate <=> 2-Oxo-3-hydroxy-4-phosphobutanoate + L-Glutamate (R05085, EC 2.6.1.52). Catalysed by phosphoserine aminotransferase: serC (BSY15_3155).
4. O-Phospho-4-hydroxy-L-threonine => 2-Amino-3-oxo-4-phosphonooxybutyrate. O-Phospho-4-hydroxy-L-threonine + NAD+ <=> 2-Amino-3-oxo-4-phosphonooxybutyrate + NADH + H+ (R05681, EC 1.1.1.262). Catalysed by 4-hydroxythreonine-4-phosphate dehydrogenase: pdxA (BSY15_708).
5. 2-Amino-3-oxo-4-phosphonooxybutyrate => 3-Amino-2-oxopropyl phosphate. 2-Amino-3-oxo-4-phosphonooxybutyrate <=> 3-Amino-2-oxopropyl phosphate + CO2 (R07406, EC 1.1.1.262). Catalysed by 4-hydroxythreonine-4-phosphate dehydrogenase: pdxA.
6. 3-Amino-2-oxopropyl phosphate => Pyridoxine phosphate. 3-Amino-2-oxopropyl phosphate + 1-Deoxy-D-xylulose 5-phosphate <=> Pyridoxine phosphate + Orthophosphate + 2 H2O (R05838, EC 2.6.99.2). Catalysed by pyridoxine 5-phosphate synthase: pdxJ (BSY15_2610).
7. Pyridoxine phosphate => Pyridoxal phosphate. Pyridoxine phosphate + Oxygen <=> Hydrogen peroxide + Pyridoxal phosphate (R00278, EC 1.4.3.5). Catalysed by pyridoxamine 5'-phosphate oxidase: pdxH (BSY15_3567).

[Further reactions]
* O-Phospho-4-hydroxy-L-threonine => 4-Hydroxy-L-threonine. O-Phospho-4-hydroxy-L-threonine + H2O <=> 4-Hydroxy-L-threonine + Orthophosphate (R05086, EC 4.2.3.1). Catalysed by threonine synthase: thrC (BSY15_2657).
* Pyridoxine <=> Pyridoxal. Pyridoxine + Oxygen <=> Pyridoxal + Hydrogen peroxide (R01711, EC 1.4.3.5). Catalysed by pyridoxamine 5'-phosphate oxidase: pdxH.
* Pyridoxamine phosphate => Pyridoxal phosphate. Pyridoxamine phosphate + H2O + Oxygen <=> Pyridoxal phosphate + Ammonia + Hydrogen peroxide (R00277, EC 1.4.3.5). Catalysed by pyridoxamine 5'-phosphate oxidase: pdxH.
* Pyridoxamine <=> Pyridoxal. Pyridoxamine + H2O + Oxygen <=> Pyridoxal + Ammonia + Hydrogen peroxide (R01710, EC 1.4.3.5). Catalysed by pyridoxamine 5'-phosphate oxidase: pdxH.

Name of this pathway: Vitamin B6 metabolism - Acidovorax sp. RAC01
KEGG pathway acra00750
Class: Metabolism > Metabolism of cofactors and vitamins
